C4photosyntheticcarbonassimilationcycle in an organism or community that the file does not name
Subsystem of PlantCoreMetabolism v1.3.0 (cropsinsilico/tissue-specific-FBA-models), a genome-scale metabolic model of an organism or community that the file does not name. It holds 5 reactions and 33 genes.

1. MALIC-NADP-RXN:Malate dehydrogenase (oxaloacetate decarboxylating) (NADP+) (MALIC_NADP_RXN_p), EC 1.1.1.40
   L-Malate + NADP → CARBON-DIOXIDE + Pyruvate + NADPH  (plastid)
   Genes: Glyma.16G077800 or Glyma.01G008500 or Glyma.18G261800 or Glyma.08G201200 or Glyma.15G019300 or Glyma.08G034300 or Glyma.05G227400 or Glyma.13G354900 or Glyma.15G204400 or Glyma.04G086300 or Glyma.18G124100 or Glyma.06G087800 or Glyma.15G241700 or Glyma.07G015700

2. PYRUVATEORTHOPHOSPHATE-DIKINASE-RXN:Pyruvate,phosphate dikinase (PYRUVATEORTHOPHOSPHATE_DIKINASE_RXN_p), EC 2.7.9.1
   Pi + Pyruvate + 0.9 ATP + 0.1 aATP → AMP + PHOSPHO-ENOL-PYRUVATE + 1.55 H+ + 0.55 PPi + 0.45 bPPI  (plastid)
   Genes: Glyma.06G252400 or Glyma.17G020600 or Glyma.07G253700

3. MALIC-NADP-RXN:Malate dehydrogenase (oxaloacetate decarboxylating) (NADP+) (MALIC_NADP_RXN_c), EC 1.1.1.40
   L-Malate + NADP → Pyruvate + NADPH + CARBON-DIOXIDE  (cytoplasm)
   Genes: Glyma.16G077800 or Glyma.01G008500 or Glyma.18G261800 or Glyma.08G201200 or Glyma.15G019300 or Glyma.08G034300 or Glyma.05G227400 or Glyma.13G354900 or Glyma.15G204400 or Glyma.04G086300 or Glyma.18G124100 or Glyma.06G087800 or Glyma.15G241700 or Glyma.07G015700

4. PYRUVATEORTHOPHOSPHATE-DIKINASE-RXN:Pyruvate,phosphate dikinase (PYRUVATEORTHOPHOSPHATE_DIKINASE_RXN_c), EC 2.7.9.1
   0.7 Pi + Pyruvate + 0.3 aPi + 0.35 aATP + 0.65 ATP → PHOSPHO-ENOL-PYRUVATE + 1.3 H+ + 0.65 PPi + 0.35 aPPI + AMP  (cytoplasm)
   Genes: Glyma.06G252400 or Glyma.17G020600 or Glyma.07G253700

5. PEPCARBOX-RXN:Phosphoenolpyruvate carboxylase (PEPCARBOX_RXN_c), EC 4.1.1.31
   H2CO3 + 0.3 H+ + PHOSPHO-ENOL-PYRUVATE → OXALACETIC_ACID + 0.7 Pi + 0.3 aPi  (cytoplasm)
   Genes: Glyma.06G229900 or Glyma.12G210600 or Glyma.02G118400 or Glyma.06G277500 or Glyma.10G205500 or Glyma.13G290700 or Glyma.02G117700 or Glyma.13G270400 or Glyma.01G091000 or Glyma.02G117600 or Glyma.02G130700 or Glyma.02G118200 or Glyma.02G117900 or Glyma.12G161300 or Glyma.02G117500 or Glyma.12G229400

Genes: Glyma.06G252400, Glyma.17G020600, Glyma.07G253700, Glyma.16G077800, Glyma.01G008500, Glyma.18G261800, Glyma.08G201200, Glyma.15G019300, Glyma.08G034300, Glyma.05G227400, Glyma.13G354900, Glyma.15G204400, Glyma.04G086300, Glyma.18G124100, Glyma.06G087800, Glyma.15G241700, Glyma.07G015700, Glyma.06G229900, Glyma.12G210600, Glyma.02G118400, Glyma.06G277500, Glyma.10G205500, Glyma.13G290700, Glyma.02G117700, Glyma.13G270400, Glyma.01G091000, Glyma.02G117600, Glyma.02G130700, Glyma.02G118200, Glyma.02G117900, Glyma.12G161300, Glyma.02G117500, Glyma.12G229400